One subsystem of Automatically generated model for Zebrafish-Full-wt - Zebrafish-Full-wt (SimonLammmm/ad-pd-retinoid), a genome-scale metabolic model of an organism or community that the file does not name: 3 reactions.
The model file names no subsystems; reactions are grouped by the subsystem or pathway that their identifiers have in BiGG, VMH, KEGG or MetaCyc, so a group may be only a fragment of its pathway.

1. Phosphatidylcholine 2-acylhydrolase [cytosol], EC 3.1.1.4
   H2O [cytoplasm] + Phosphatidylcholine [cytoplasm] -> Linoleate [membrane] + 2-Lysolecithin [membrane]

2. Phosphatidylcholine 2-acylhydrolase [endoplasmic reticulum membrane], EC 3.1.1.4
   H2O [cytoplasm] + Phosphatidylcholine [endoplasmic reticulum membrane] -> Linoleate [membrane] + 2-Lysolecithin [membrane]

3. Phosphatidylcholine 2-acylhydrolase [extracellular], EC 3.1.1.4
   H2O [extracellular space] + Phosphatidylcholine [extracellular space] -> Linoleate [membrane] + 2-Lysolecithin [membrane]

Subsystem: Linoleic acid metabolism